A KEGG organism pathway
Organism: Bremerella sp. P1 (Prokaryotes > Bacteria > Planctomycetota > Bremerella) (part 3 of 6)
Derived from the reference map by orthology, which does not show that the pathway is active here.

## Reaction sequence 41 (genes listed for only part of it)
18. trans-Oct-2-enoyl-CoA <=> (S)-3-Hydroxyoctanoyl-CoA. (S)-3-Hydroxyoctanoyl-CoA <=> trans-Oct-2-enoyl-CoA + H2O (R04746, EC 4.2.1.17). Catalysed by 3-hydroxyacyl-CoA dehydrogenase / enoyl-CoA hydratase / 3-hydroxybutyryl-CoA epimerase / enoyl-CoA isomerase: PSR63_17335.
19. (S)-3-Hydroxyoctanoyl-CoA <=> 3-Oxooctanoyl-CoA. (S)-3-Hydroxyoctanoyl-CoA + NAD+ <=> 3-Oxooctanoyl-CoA + NADH + H+ (R04745, EC 1.1.1.35). Catalysed by 3-hydroxyacyl-CoA dehydrogenase / enoyl-CoA hydratase / 3-hydroxybutyryl-CoA epimerase / enoyl-CoA isomerase: PSR63_17335.
20. 3-Oxooctanoyl-CoA <=> Hexanoyl-CoA + Acetyl-CoA. Hexanoyl-CoA + Acetyl-CoA <=> CoA + 3-Oxooctanoyl-CoA (R04747, EC 2.3.1.16). Catalysed by acetyl-CoA acyltransferase: fadA.
21. Hexanoyl-CoA <=> trans-Hex-2-enoyl-CoA. Reaction R04751. No gene is listed for this step.
22. trans-Hex-2-enoyl-CoA <=> (S)-Hydroxyhexanoyl-CoA. (S)-Hydroxyhexanoyl-CoA <=> trans-Hex-2-enoyl-CoA + H2O (R04749, EC 4.2.1.17). Catalysed by 3-hydroxyacyl-CoA dehydrogenase / enoyl-CoA hydratase / 3-hydroxybutyryl-CoA epimerase / enoyl-CoA isomerase: PSR63_17335.
23. (S)-Hydroxyhexanoyl-CoA <=> 3-Oxohexanoyl-CoA. (S)-Hydroxyhexanoyl-CoA + NAD+ <=> 3-Oxohexanoyl-CoA + NADH + H+ (R04748, EC 1.1.1.35). Catalysed by 3-hydroxyacyl-CoA dehydrogenase / enoyl-CoA hydratase / 3-hydroxybutyryl-CoA epimerase / enoyl-CoA isomerase: PSR63_17335.
24. 3-Oxohexanoyl-CoA <=> Butanoyl-CoA + Acetyl-CoA. Acetyl-CoA + Butanoyl-CoA <=> CoA + 3-Oxohexanoyl-CoA (R01177, EC 2.3.1.16). Catalysed by acetyl-CoA acyltransferase: fadA.
25. Butanoyl-CoA <=> Crotonoyl-CoA. Reaction R01175. No gene is listed for this step.
26. Crotonoyl-CoA <=> (S)-3-Hydroxybutanoyl-CoA. (S)-3-Hydroxybutanoyl-CoA <=> Crotonoyl-CoA + H2O (R03026, EC 4.2.1.17). Catalysed by 3-hydroxyacyl-CoA dehydrogenase / enoyl-CoA hydratase / 3-hydroxybutyryl-CoA epimerase / enoyl-CoA isomerase: PSR63_17335.
27. (S)-3-Hydroxybutanoyl-CoA <=> Acetoacetyl-CoA. (S)-3-Hydroxybutanoyl-CoA + NAD+ <=> Acetoacetyl-CoA + NADH + H+ (R01975, EC 1.1.1.35). Catalysed by 3-hydroxyacyl-CoA dehydrogenase / enoyl-CoA hydratase / 3-hydroxybutyryl-CoA epimerase / enoyl-CoA isomerase: PSR63_17335.
28. Acetoacetyl-CoA <=> Acetyl-CoA. 2 Acetyl-CoA <=> CoA + Acetoacetyl-CoA (R00238, EC 2.3.1.16). Catalysed by acetyl-CoA acyltransferase: fadA.

## Reaction sequence 42 (genes listed for only part of it)
1. Acetyl-CoA <=> Pyruvate. Reaction R01196 (PSR63_19650, PSR63_19655, nifJ), as in the alternative to steps 1-3 of reaction sequence 29. Alternatively: Reaction R10866 (nifJ), as in the alternative to steps 1-3 of reaction sequence 29.
2. Pyruvate <=> Phosphoenolpyruvate. ATP + Pyruvate + H2O <=> AMP + Phosphoenolpyruvate + Orthophosphate (R00199, EC 2.7.9.2). Catalysed by pyruvate, water dikinase: ppsA (PSR63_24950). Alternatively: Reaction R00206 (ppdK), as in step 2 of reaction sequence 38.
3. Phosphoenolpyruvate <=> Oxaloacetate. Orthophosphate + Oxaloacetate <=> H2O + Phosphoenolpyruvate + CO2 (R00345, EC 4.1.1.31). Catalysed by phosphoenolpyruvate carboxylase: PSR63_08910.
Alternative to steps 2-3: Pyruvate <=> Oxaloacetate. ATP + Pyruvate + HCO3- <=> ADP + Orthophosphate + Oxaloacetate (R00344, EC 6.4.1.1). Catalysed by pyruvate carboxylase: PSR63_21695.
4. Oxaloacetate <=> (S)-Malate. Reaction R00342 (mdh), as in step 10 of reaction sequence 5.
5. (S)-Malate <=> Fumarate. Reaction R01082 (PSR63_15265), as in step 9 of reaction sequence 5.
6. Fumarate <=> Succinate. Reaction R02164 (sdhA, sdhB, PSR63_15210), as in step 8 of reaction sequence 5.
7. Succinate <=> Succinyl-CoA. Reaction R00405 (sucD, sucC), as in step 7 of reaction sequence 5.
8. Succinyl-CoA <=> 2-Oxoglutarate. Reaction R01197 (PSR63_19650, PSR63_19655), as in the alternative to steps 4-5 of reaction sequence 5.
9. 2-Oxoglutarate <=> Isocitrate. Reaction R00267. No gene is listed for this step.
10. Isocitrate <=> cis-Aconitate. Reaction R01900 (acnA), as in step 2 of reaction sequence 5.
11. cis-Aconitate <=> Citrate. Reaction R01325 (acnA), as in step 2 of reaction sequence 5.
12. Citrate <=> (3S)-Citryl-CoA. Reaction R01322. No gene is listed for this step.
13. (3S)-Citryl-CoA <=> Oxaloacetate + Acetyl-CoA. Reaction R00354. No gene is listed for this step.

## Reaction sequence 43 (genes listed for only part of it)
1. GTP <=> Formamidopyrimidine nucleoside triphosphate. Reaction R00428 (folE2), as in step 1 of reaction sequence 12.
2. Formamidopyrimidine nucleoside triphosphate <=> 2,5-Diaminopyrimidine nucleoside triphosphate. Reaction R05046 (folE2), as in step 2 of reaction sequence 12.
3. 2,5-Diaminopyrimidine nucleoside triphosphate <=> 2,5-Diamino-6-(5'-triphosphoryl-3',4'-trihydroxy-2'-oxopentyl)-amino-4-oxopyrimidine. Reaction R05048 (folE2), as in step 3 of reaction sequence 12.
4. 2,5-Diamino-6-(5'-triphosphoryl-3',4'-trihydroxy-2'-oxopentyl)-amino-4-oxopyrimidine <=> 7,8-Dihydroneopterin 3'-triphosphate. Reaction R04639 (folE2), as in step 4 of reaction sequence 12.
5. 7,8-Dihydroneopterin 3'-triphosphate <=> Dihydroneopterin phosphate. Reaction R04638. No gene is listed for this step.
6. Dihydroneopterin phosphate <=> 7,8-Dihydroneopterin. Reaction R04621. No gene is listed for this step.
Alternative to steps 5-6: 7,8-Dihydroneopterin 3'-triphosphate <=> 7,8-Dihydroneopterin. 7,8-Dihydroneopterin 3'-triphosphate + 3 H2O <=> 7,8-Dihydroneopterin + 3 Orthophosphate (R04620, EC 3.1.3.1). Catalysed by alkaline phosphatase D: family.
7. 7,8-Dihydroneopterin <=> 6-(Hydroxymethyl)-7,8-dihydropterin. Reaction R03504. No gene is listed for this step.
8. 6-(Hydroxymethyl)-7,8-dihydropterin <=> 6-Hydroxymethyl-7,8-dihydropterin diphosphate. ATP + 6-(Hydroxymethyl)-7,8-dihydropterin <=> AMP + 6-Hydroxymethyl-7,8-dihydropterin diphosphate (R03503, EC 2.7.6.3). Catalysed by 2-amino-4-hydroxy-6-hydroxymethyldihydropteridine diphosphokinase: folK (PSR63_14605).
9. From the product of step 7: 6-(Hydroxymethyl)-7,8-dihydropterin <=> Dihydropteroate. 6-(Hydroxymethyl)-7,8-dihydropterin + 4-Aminobenzoate <=> Dihydropteroate + H2O (R03066, EC 2.5.1.15). Catalysed by dihydropteroate synthase: folP (PSR63_18110).
10. From the product of step 8: 6-Hydroxymethyl-7,8-dihydropterin diphosphate <=> Dihydropteroate. 6-Hydroxymethyl-7,8-dihydropterin diphosphate + 4-Aminobenzoate <=> Diphosphate + Dihydropteroate (R03067, EC 2.5.1.15). Catalysed by dihydropteroate synthase: folP.
11. Dihydropteroate <=> Dihydrofolate. ATP + Dihydropteroate + L-Glutamate <=> ADP + Orthophosphate + Dihydrofolate (R02237, EC 6.3.2.12, 6.3.2.17). Catalysed by dihydrofolate synthase / folylpolyglutamate synthase: PSR63_17105.
12. Dihydrofolate <=> Tetrahydrofolate. Tetrahydrofolate + NAD+ <=> Dihydrofolate + NADH + H+ (R00936, EC 1.5.1.3). Catalysed by dihydrofolate reductase: PSR63_11625, PSR63_16705. Alternatively: Tetrahydrofolate + NADP+ <=> Dihydrofolate + NADPH + H+ (R00939, EC 1.5.1.3). Catalysed by dihydrofolate reductase: PSR63_11625, PSR63_16705.

## Reaction sequence 44 (genes listed for only part of it)
1. UDP-N-acetyl-alpha-D-glucosamine <=> UDP-3-O-(3-hydroxytetradecanoyl)-N-acetylglucosamine. (3R)-3-Hydroxytetradecanoyl-[acyl-carrier protein] + UDP-N-acetyl-alpha-D-glucosamine <=> Acyl-carrier protein + UDP-3-O-(3-hydroxytetradecanoyl)-N-acetylglucosamine (R04567, EC 2.3.1.129). Catalysed by UDP-N-acetylglucosamine acyltransferase: lpxA (PSR63_16995).
2. UDP-3-O-(3-hydroxytetradecanoyl)-N-acetylglucosamine <=> UDP-3-O-(3-hydroxytetradecanoyl)-D-glucosamine. UDP-3-O-(3-hydroxytetradecanoyl)-N-acetylglucosamine + H2O <=> UDP-3-O-(3-hydroxytetradecanoyl)-D-glucosamine + Acetate (R04587, EC 3.5.1.108). Catalysed by UDP-3-O-[3-hydroxymyristoyl] N-acetylglucosamine deacetylase: lpxC (PSR63_20695).
3. UDP-3-O-(3-hydroxytetradecanoyl)-D-glucosamine <=> UDP-2,3-bis(3-hydroxytetradecanoyl)glucosamine. UDP-3-O-(3-hydroxytetradecanoyl)-D-glucosamine + (3R)-3-Hydroxytetradecanoyl-[acyl-carrier protein] <=> UDP-2,3-bis(3-hydroxytetradecanoyl)glucosamine + Acyl-carrier protein (R04550, EC 2.3.1.191). Catalysed by UDP-3-O-[3-hydroxymyristoyl] glucosamine N-acyltransferase: lpxD (PSR63_17585).
4. UDP-2,3-bis(3-hydroxytetradecanoyl)glucosamine <=> Lipid X. UDP-2,3-bis(3-hydroxytetradecanoyl)glucosamine + H2O <=> UMP + Lipid X (R04549, EC 3.6.1.54). Catalysed by UDP-2,3-diacylglucosamine hydrolase: lpxI (PSR63_17580).
5. UDP-2,3-bis(3-hydroxytetradecanoyl)glucosamine + Lipid X <=> Lipid A disaccharide. UDP-2,3-bis(3-hydroxytetradecanoyl)glucosamine + Lipid X <=> UDP + Lipid A disaccharide (R04606, EC 2.4.1.182). Catalysed by lipid-A-disaccharide synthase: lpxB (PSR63_04790).
6. Lipid A disaccharide <=> 2,3,2'3'-Tetrakis(3-hydroxytetradecanoyl)-D-glucosaminyl-1,6-beta-D-glucosamine 1,4'-bisphosphate. ATP + Lipid A disaccharide <=> ADP + 2,3,2'3'-Tetrakis(3-hydroxytetradecanoyl)-D-glucosaminyl-1,6-beta-D-glucosamine 1,4'-bisphosphate (R04657, EC 2.7.1.130). Catalysed by tetraacyldisaccharide 4'-kinase: lpxK (PSR63_06465).
7. 2,3,2'3'-Tetrakis(3-hydroxytetradecanoyl)-D-glucosaminyl-1,6-beta-D-glucosamine 1,4'-bisphosphate <=> 3-Deoxy-D-manno-octulosonyl-lipid IV(A). 2,3,2'3'-Tetrakis(3-hydroxytetradecanoyl)-D-glucosaminyl-1,6-beta-D-glucosamine 1,4'-bisphosphate + CMP-3-deoxy-D-manno-octulosonate <=> 3-Deoxy-D-manno-octulosonyl-lipid IV(A) + CMP (R04658, EC 2.4.99.12). Catalysed by 3-deoxy-D-manno-octulosonic-acid transferase: PSR63_05255.
8. 3-Deoxy-D-manno-octulosonyl-lipid IV(A) <=> KDO2-lipid IVA. 3-Deoxy-D-manno-octulosonyl-lipid IV(A) + CMP-3-deoxy-D-manno-octulosonate <=> KDO2-lipid IVA + CMP (R05074, EC 2.4.99.13). Catalysed by 3-deoxy-D-manno-octulosonic-acid transferase: PSR63_05255.
9. KDO2-lipid IVA <=> Lauroyl-KDO2-lipid IV(A). Dodecanoyl-[acyl-carrier protein] + KDO2-lipid IVA <=> Lauroyl-KDO2-lipid IV(A) + Acyl-carrier protein (R05146, EC 2.3.1.241). Catalysed by Kdo2-lipid IVA lauroyltransferase/acyltransferase: PSR63_26695.
10. Lauroyl-KDO2-lipid IV(A) <=> KDO2-lipid A. Reaction R05075. No gene is listed for this step.

## Reaction sequence 45 (genes listed for only part of it)
1. L-Glutamate <=> L-Glutamyl-tRNA(Glu). tRNA(Glu) + L-Glutamate + ATP <=> L-Glutamyl-tRNA(Glu) + Diphosphate + AMP (R05578, EC 6.1.1.17). Catalysed by glutamyl-tRNA synthetase: gltX (PSR63_04245).
2. L-Glutamyl-tRNA(Glu) <=> (S)-4-Amino-5-oxopentanoate. Reaction R04109 (hemA), as in step 1 of reaction sequence 8.
3. (S)-4-Amino-5-oxopentanoate <=> 5-Aminolevulinate. Reaction R02272 (PSR63_21160, hemL), as in step 2 of reaction sequence 8.
4. 5-Aminolevulinate <=> Porphobilinogen. Reaction R00036 (hemB), as in step 3 of reaction sequence 8.
5. Porphobilinogen <=> Hydroxymethylbilane. Reaction R00084 (hemC), as in step 4 of reaction sequence 8.
6. Hydroxymethylbilane <=> Uroporphyrinogen III. Reaction R03165 (cobA), as in step 5 of reaction sequence 8.
7. Uroporphyrinogen III <=> Coproporphyrinogen III. Reaction R03197 (hemE), as in step 6 of reaction sequence 8.
8. Coproporphyrinogen III <=> Protoporphyrinogen IX. Reaction R03220 or R06895. No gene is listed for this step.
9. Protoporphyrinogen IX <=> Protoporphyrin. Protoporphyrinogen IX + 3 Oxygen <=> Protoporphyrin + 3 Hydrogen peroxide (R03222, EC 1.3.3.4). Catalysed by protoporphyrinogen/coproporphyrinogen III oxidase: hemG.
10. Protoporphyrin <=> Heme. Protoporphyrin + Fe2+ <=> Heme + 2 H+ (R00310, EC 4.98.1.1). Catalysed by protoporphyrin/coproporphyrin ferrochelatase: PSR63_14990.

## Reaction sequence 46 (genes listed for only part of it)
1. GTP <=> 2,5-Diamino-6-(5-phospho-D-ribosylamino)pyrimidin-4(3H)-one. GTP + 4 H2O <=> Formate + 2,5-Diamino-6-(5-phospho-D-ribosylamino)pyrimidin-4(3H)-one + 2 Orthophosphate (R00425, EC 3.5.4.25). Catalysed by 3,4-dihydroxy 2-butanone 4-phosphate synthase / GTP cyclohydrolase II: ribA (PSR63_19635).
2. 2,5-Diamino-6-(5-phospho-D-ribosylamino)pyrimidin-4(3H)-one <=> 5-Amino-6-(5'-phosphoribosylamino)uracil. 2,5-Diamino-6-(5-phospho-D-ribosylamino)pyrimidin-4(3H)-one + H2O <=> 5-Amino-6-(5'-phosphoribosylamino)uracil + Ammonia (R03459, EC 3.5.4.26). Catalysed by diaminohydroxyphosphoribosylaminopyrimidine deaminase / 5-amino-6-(5-phosphoribosylamino)uracil reductase: ribD (PSR63_13395).
3. 5-Amino-6-(5'-phosphoribosylamino)uracil <=> 5-Amino-6-(5'-phospho-D-ribitylamino)uracil. 5-Amino-6-(5'-phospho-D-ribitylamino)uracil + NADP+ <=> 5-Amino-6-(5'-phosphoribosylamino)uracil + NADPH + H+ (R03458, EC 1.1.1.193). Catalysed by diaminohydroxyphosphoribosylaminopyrimidine deaminase / 5-amino-6-(5-phosphoribosylamino)uracil reductase: ribD.
4. 5-Amino-6-(5'-phospho-D-ribitylamino)uracil <=> 5-Amino-6-(1-D-ribitylamino)uracil. Reaction R07280. No gene is listed for this step.
5. New starting compound: D-Ribulose 5-phosphate <=> L-3,4-Dihydroxybutan-2-one 4-phosphate. D-Ribulose 5-phosphate <=> L-3,4-Dihydroxybutan-2-one 4-phosphate + Formate (R07281, EC 4.1.99.12). Catalysed by 3,4-dihydroxy 2-butanone 4-phosphate synthase / GTP cyclohydrolase II: ribA.
6. 5-Amino-6-(1-D-ribitylamino)uracil + L-3,4-Dihydroxybutan-2-one 4-phosphate <=> 6,7-Dimethyl-8-(D-ribityl)lumazine. 5-Amino-6-(1-D-ribitylamino)uracil + L-3,4-Dihydroxybutan-2-one 4-phosphate <=> 6,7-Dimethyl-8-(D-ribityl)lumazine + 2 H2O + Orthophosphate (R04457, EC 2.5.1.78). Catalysed by 6,7-dimethyl-8-ribityllumazine synthase: ribH (PSR63_04060).
7. 6,7-Dimethyl-8-(D-ribityl)lumazine <=> Riboflavin. 2 6,7-Dimethyl-8-(D-ribityl)lumazine <=> Riboflavin + 5-Amino-6-(1-D-ribitylamino)uracil (R00066, EC 2.5.1.9). Catalysed by riboflavin synthase: PSR63_01570.
8. Riboflavin <=> FMN. ATP + Riboflavin <=> ADP + FMN (R00549, EC 2.7.1.26). Catalysed by riboflavin kinase / FMN adenylyltransferase: PSR63_02500.
9. FMN <=> FAD. ATP + FMN <=> Diphosphate + FAD (R00161, EC 2.7.7.2). Catalysed by riboflavin kinase / FMN adenylyltransferase: PSR63_02500.

## Reaction sequence 47 (genes listed for only part of it)
1. L-Aspartate <=> 4-Phospho-L-aspartate. Reaction R00480 (PSR63_23255), as in step 1 of reaction sequence 9.
2. 4-Phospho-L-aspartate <=> L-Aspartate 4-semialdehyde. Reaction R02291 (PSR63_02840), as in step 2 of reaction sequence 9.
3. L-Aspartate 4-semialdehyde <=> L-Homoserine. L-Homoserine + NAD+ <=> L-Aspartate 4-semialdehyde + NADH + H+ (R01773, EC 1.1.1.3). Catalysed by homoserine dehydrogenase: PSR63_23265. Alternatively: L-Homoserine + NADP+ <=> L-Aspartate 4-semialdehyde + NADPH + H+ (R01775, EC 1.1.1.3). Catalysed by homoserine dehydrogenase: PSR63_23265.
4. L-Homoserine <=> O-Succinyl-L-homoserine. Reaction R01777. No gene is listed for this step.
5. O-Succinyl-L-homoserine <=> L-Cystathionine. O-Succinyl-L-homoserine + L-Cysteine <=> L-Cystathionine + Succinate (R03260, EC 2.5.1.48). Catalysed by cystathionine gamma-synthase: PSR63_22025.
6. From the product of step 3: L-Homoserine <=> O-Phospho-L-homoserine. Reaction R01771. No gene is listed for this step.
7. O-Phospho-L-homoserine <=> L-Cystathionine. Reaction R13363. No gene is listed for this step.
8. L-Cystathionine <=> L-Homocysteine. L-Cystathionine + H2O <=> L-Homocysteine + Ammonia + Pyruvate (R01286, EC 4.4.1.13). Catalysed by cysteine-S-conjugate beta-lyase: PSR63_22030.
9. L-Homocysteine <=> L-Methionine. 5-Methyltetrahydrofolate + L-Homocysteine <=> Tetrahydrofolate + L-Methionine (R00946, EC 2.1.1.13). Catalysed by 5-methyltetrahydrofolate--homocysteine methyltransferase: metH (PSR63_05760). Alternatively: 5-Methyltetrahydropteroyltri-L-glutamate + L-Homocysteine <=> Tetrahydropteroyltri-L-glutamate + L-Methionine (R04405, EC 2.1.1.14). Catalysed by 5-methyltetrahydropteroyltriglutamate--homocysteine methyltransferase: metE (PSR63_21740).

## Reaction sequence 48 (genes listed for only part of it)
1. D-Glyceraldehyde 3-phosphate + Pyruvate <=> 1-Deoxy-D-xylulose 5-phosphate. Pyruvate + D-Glyceraldehyde 3-phosphate <=> 1-Deoxy-D-xylulose 5-phosphate + CO2 (R05636, EC 2.2.1.7). Catalysed by 1-deoxy-D-xylulose-5-phosphate synthase: dxs (PSR63_01850).
2. 1-Deoxy-D-xylulose 5-phosphate <=> 2-C-Methyl-D-erythritol 4-phosphate. 2-C-Methyl-D-erythritol 4-phosphate + NADP+ <=> 1-Deoxy-D-xylulose 5-phosphate + NADPH + H+ (R05688, EC 1.1.1.267). Catalysed by 1-deoxy-D-xylulose-5-phosphate reductoisomerase: dxr (PSR63_17600).
3. 2-C-Methyl-D-erythritol 4-phosphate <=> 4-(Cytidine 5'-diphospho)-2-C-methyl-D-erythritol. 2-C-Methyl-D-erythritol 4-phosphate + CTP <=> 4-(Cytidine 5'-diphospho)-2-C-methyl-D-erythritol + Diphosphate (R05633, EC 2.7.7.60). Catalysed by 2-C-methyl-D-erythritol 4-phosphate cytidylyltransferase: ispD (PSR63_17355).
4. 4-(Cytidine 5'-diphospho)-2-C-methyl-D-erythritol <=> 2-Phospho-4-(cytidine 5'-diphospho)-2-C-methyl-D-erythritol. 4-(Cytidine 5'-diphospho)-2-C-methyl-D-erythritol + ATP <=> 2-Phospho-4-(cytidine 5'-diphospho)-2-C-methyl-D-erythritol + ADP (R05634, EC 2.7.1.148). Catalysed by 4-diphosphocytidyl-2-C-methyl-D-erythritol kinase: ispE (PSR63_15275).
5. 2-Phospho-4-(cytidine 5'-diphospho)-2-C-methyl-D-erythritol <=> 2-C-Methyl-D-erythritol 2,4-cyclodiphosphate. 2-Phospho-4-(cytidine 5'-diphospho)-2-C-methyl-D-erythritol <=> 2-C-Methyl-D-erythritol 2,4-cyclodiphosphate + CMP (R05637, EC 4.6.1.12). Catalysed by 2-C-methyl-D-erythritol 2,4-cyclodiphosphate synthase: ispF (PSR63_02575).
6. 2-C-Methyl-D-erythritol 2,4-cyclodiphosphate <=> 1-Hydroxy-2-methyl-2-butenyl 4-diphosphate. 2-C-Methyl-D-erythritol 2,4-cyclodiphosphate + 2 Reduced ferredoxin <=> 1-Hydroxy-2-methyl-2-butenyl 4-diphosphate + H2O + 2 Oxidized ferredoxin (R08689, EC 1.17.7.1). Catalysed by (E)-4-hydroxy-3-methylbut-2-enyl-diphosphate synthase: ispG (PSR63_26680). Alternatively: 1-Hydroxy-2-methyl-2-butenyl 4-diphosphate + H2O + Oxidized flavodoxin <=> 2-C-Methyl-D-erythritol 2,4-cyclodiphosphate + Reduced flavodoxin (R10859, EC 1.17.7.3). Catalysed by (E)-4-hydroxy-3-methylbut-2-enyl-diphosphate synthase: ispG.
7. 1-Hydroxy-2-methyl-2-butenyl 4-diphosphate <=> Isopentenyl diphosphate. 1-Hydroxy-2-methyl-2-butenyl 4-diphosphate + 2 Reduced ferredoxin + 2 H+ <=> Isopentenyl diphosphate + 2 Oxidized ferredoxin + H2O (R05884, EC 1.17.7.4). Catalysed by 4-hydroxy-3-methylbut-2-en-1-yl diphosphate reductase: ispH (PSR63_06030).
8. Isopentenyl diphosphate <=> Dimethylallyl diphosphate. Reaction R01123. No gene is listed for this step.

## Reaction sequence 49 (genes listed for only part of it)
1. Malonyl-[acyl-carrier protein] <=> Malonyl-[acp] methyl ester. Reaction R09543. No gene is listed for this step.
2. Malonyl-[acp] methyl ester <=> 3-Ketoglutaryl-[acp] methyl ester. Malonyl-[acp] methyl ester + Malonyl-[acyl-carrier protein] <=> 3-Ketoglutaryl-[acp] methyl ester + CO2 + Acyl-carrier protein (R10115, EC 2.3.1.179). Catalysed by 3-oxoacyl-[acyl-carrier-protein] synthase II: fabF, PSR63_02750, PSR63_09975, PSR63_12065, PSR63_17780, PSR63_21955.
3. 3-Ketoglutaryl-[acp] methyl ester <=> 3-Hydroxyglutaryl-[acp] methyl ester. 3-Ketoglutaryl-[acp] methyl ester + NADPH + H+ <=> 3-Hydroxyglutaryl-[acp] methyl ester + NADP+ (R10116, EC 1.1.1.100). Catalysed by 3-oxoacyl-[acyl-carrier protein] reductase: fabG, PSR63_08295, PSR63_15225, PSR63_26510, PSR63_27735.
4. 3-Hydroxyglutaryl-[acp] methyl ester <=> Enoylglutaryl-[acp] methyl ester. 3-Hydroxyglutaryl-[acp] methyl ester <=> Enoylglutaryl-[acp] methyl ester + H2O (R10117, EC 4.2.1.59). Catalysed by 3-hydroxyacyl-[acyl-carrier-protein] dehydratase: PSR63_06250, PSR63_09980, PSR63_09990, fabZ.
5. Enoylglutaryl-[acp] methyl ester <=> Glutaryl-[acp] methyl ester. Enoylglutaryl-[acp] methyl ester + NADPH + H+ <=> Glutaryl-[acp] methyl ester + NADP+ (R10118, EC 1.3.1.10). Catalysed by enoyl-[acyl-carrier protein] reductase I: PSR63_00335, PSR63_21980.
6. Glutaryl-[acp] methyl ester <=> 3-Ketopimeloyl-[acp] methyl ester. Glutaryl-[acp] methyl ester + Malonyl-[acyl-carrier protein] <=> 3-Ketopimeloyl-[acp] methyl ester + CO2 + Acyl-carrier protein (R10119, EC 2.3.1.179). Catalysed by 3-oxoacyl-[acyl-carrier-protein] synthase II: fabF, PSR63_02750, PSR63_09975, PSR63_12065, PSR63_17780, PSR63_21955.
7. 3-Ketopimeloyl-[acp] methyl ester <=> 3-Hydroxypimeloyl-[acp] methyl ester. 3-Ketopimeloyl-[acp] methyl ester + NADPH + H+ <=> 3-Hydroxypimeloyl-[acp] methyl ester + NADP+ (R10120, EC 1.1.1.100). Catalysed by 3-oxoacyl-[acyl-carrier protein] reductase: fabG, PSR63_08295, PSR63_15225, PSR63_26510, PSR63_27735.
8. 3-Hydroxypimeloyl-[acp] methyl ester <=> Enoylpimeloyl-[acp] methyl ester. 3-Hydroxypimeloyl-[acp] methyl ester <=> Enoylpimeloyl-[acp] methyl ester + H2O (R10121, EC 4.2.1.59). Catalysed by 3-hydroxyacyl-[acyl-carrier-protein] dehydratase: PSR63_06250, PSR63_09980, PSR63_09990, fabZ.
9. Enoylpimeloyl-[acp] methyl ester <=> Pimeloyl-[acyl-carrier protein] methyl ester. Enoylpimeloyl-[acp] methyl ester + NADPH + H+ <=> Pimeloyl-[acyl-carrier protein] methyl ester + NADP+ (R10122, EC 1.3.1.10). Catalysed by enoyl-[acyl-carrier protein] reductase I: PSR63_00335, PSR63_21980.
10. Pimeloyl-[acyl-carrier protein] methyl ester <=> Pimeloyl-[acyl-carrier protein]. Reaction R09725. No gene is listed for this step.

## Reaction sequence 50
1. L-Glutamine <=> Carbamoyl phosphate. 2 ATP + L-Glutamine + HCO3- + H2O <=> 2 ADP + Orthophosphate + L-Glutamate + Carbamoyl phosphate (R00575, EC 6.3.5.5). Catalysed by carbamoyl-phosphate synthase large subunit: carB (PSR63_12845); carbamoyl-phosphate synthase small subunit: carA (PSR63_16630).
2. Carbamoyl phosphate <=> N-Carbamoyl-L-aspartate. Carbamoyl phosphate + L-Aspartate <=> Orthophosphate + N-Carbamoyl-L-aspartate (R01397, EC 2.1.3.2). Catalysed by aspartate carbamoyltransferase catalytic subunit: PSR63_04950.
3. N-Carbamoyl-L-aspartate <=> (S)-Dihydroorotate. (S)-Dihydroorotate + H2O <=> N-Carbamoyl-L-aspartate (R01993, EC 3.5.2.3). Catalysed by dihydroorotase: PSR63_04945, PSR63_17400.
4. (S)-Dihydroorotate <=> Orotate. (S)-Dihydroorotate + Fumarate <=> Orotate + Succinate (R01867, EC 1.3.98.1). Catalysed by dihydroorotate dehydrogenase (fumarate): PSR63_24940. Alternatively: (S)-Dihydroorotate + NAD+ <=> Orotate + H+ + NADH (R01869, EC 1.3.1.14). Catalysed by dihydroorotate dehydrogenase electron transfer subunit: PSR63_02205; dihydroorotate dehydrogenase (NAD+) catalytic subunit: PSR63_21025.
5. Orotate + 5-Phospho-alpha-D-ribose 1-diphosphate <=> Orotidine 5'-phosphate. Orotidine 5'-phosphate + Diphosphate <=> Orotate + 5-Phospho-alpha-D-ribose 1-diphosphate (R01870, EC 2.4.2.10). Catalysed by orotate phosphoribosyltransferase: pyrE (PSR63_09805).
6. Orotidine 5'-phosphate <=> UMP. Orotidine 5'-phosphate <=> UMP + CO2 (R00965, EC 4.1.1.23). Catalysed by orotidine-5'-phosphate decarboxylase: pyrF (PSR63_27175).

## Reaction sequence 51 (genes listed for only part of it)
1. Glycine <=> L-Serine. 5,10-Methylenetetrahydrofolate + Glycine + H2O <=> Tetrahydrofolate + L-Serine (R00945, EC 2.1.2.1). Catalysed by glycine hydroxymethyltransferase: PSR63_00360.
2. L-Serine <=> Hydroxypyruvate. Reaction R00588. No gene is listed for this step.
3. Hydroxypyruvate <=> D-Glycerate. Reaction R01388. No gene is listed for this step.
4. D-Glycerate <=> 2-Phospho-D-glycerate. D-Glycerate + ATP <=> 2-Phospho-D-glycerate + ADP (R08572, EC 2.7.1.165). Catalysed by glycerate 2-kinase: PSR63_12415.
5. 2-Phospho-D-glycerate <=> Phosphoenolpyruvate. Reaction R00658 (eno), as in step 9 of reaction sequence 7.
6. Phosphoenolpyruvate <=> Oxaloacetate. Reaction R00345 (PSR63_08910), as in step 3 of reaction sequence 42.
7. Oxaloacetate <=> (S)-Malate. Reaction R00342 (mdh), as in step 10 of reaction sequence 5.
8. (S)-Malate <=> L-Malyl-CoA. Reaction R01256. No gene is listed for this step.
9. L-Malyl-CoA <=> Glyoxylate. Reaction R00473. No gene is listed for this step.
10. Glyoxylate <=> Glycine. Reaction R00588. No gene is listed for this step.

## Reaction sequence 52 (genes listed for only part of it)
1. D-Glucose 1-phosphate <=> ADP-glucose. Reaction R00948 (glgC, PSR63_23330), as in step 3 of reaction sequence 33.
2. ADP-glucose <=> Amylose. Reaction R02421 (glgA), as in step 4 of reaction sequence 33.
3. Amylose <=> Starch. Reaction R02110 (glgB), as in step 5 of reaction sequence 33.
4. Starch <=> Maltodextrin. Starch + n H2O <=> (n+1) Maltodextrin (R11261, EC 3.2.1.68). Catalysed by isoamylase: glgX (PSR63_19995).
5. Maltodextrin <=> 1-alpha-D-[(1->4)-alpha-D-Glucosyl](n-1)-alpha-D-glucopyranoside. Reaction R01824. No gene is listed for this step.
6. 1-alpha-D-[(1->4)-alpha-D-Glucosyl](n-1)-alpha-D-glucopyranoside <=> alpha,alpha-Trehalose. 1-alpha-D-[(1->4)-alpha-D-Glucosyl](n-1)-alpha-D-glucopyranoside + H2O <=> alpha,alpha-Trehalose + Maltodextrin (R11256, EC 3.2.1.141). Catalysed by maltooligosyltrehalose trehalohydrolase: treZ (PSR63_08165).

## Reaction sequence 53 (genes listed for only part of it)
1. UDP <=> dUDP. Reaction R02018 (PSR63_28045, PSR63_28040), as in step 7 of reaction sequence 10.
2. dUDP <=> dUTP. Reaction R02331 (ndk), as in step 8 of reaction sequence 10.
3. dUTP <=> dUMP. Reaction R02100. No gene is listed for this step.
4. dUMP <=> dTMP. dUMP + 5,10-Methylenetetrahydrofolate <=> Dihydrofolate + dTMP (R02101, EC 2.1.1.45). Catalysed by thymidylate synthase: PSR63_11630.
5. dTMP <=> dTDP. ATP + dTMP <=> ADP + dTDP (R02094, EC 2.7.4.9). Catalysed by dTMP kinase: tmk (PSR63_17845).
6. dTDP <=> dTTP. ATP + dTDP <=> ADP + dTTP (R02093, EC 2.7.4.6). Catalysed by nucleoside-diphosphate kinase: ndk.

## Reaction sequence 54 (genes listed for only part of it)
1. Chorismate <=> 3-[(1-Carboxyvinyl)oxy]benzoate. Chorismate <=> 3-[(1-Carboxyvinyl)oxy]benzoate + H2O (R10666, EC 4.2.1.151). Catalysed by chorismate dehydratase: PSR63_21790.
2. 3-[(1-Carboxyvinyl)oxy]benzoate <=> 6-Amino-6-deoxyfutalosine. S-Adenosyl-L-methionine + 3-[(1-Carboxyvinyl)oxy]benzoate + H2O <=> 6-Amino-6-deoxyfutalosine + L-Methionine + HCO3- (R10667, EC 2.5.1.120). Catalysed by aminodeoxyfutalosine synthase: mqnE (PSR63_03845).
3. 6-Amino-6-deoxyfutalosine <=> Futalosine. 6-Amino-6-deoxyfutalosine + H2O <=> Futalosine + Ammonia (R10695, EC 3.5.4.40). Catalysed by aminodeoxyfutalosine deaminase: PSR63_19985.
4. Futalosine <=> Dehypoxanthine futalosine. Reaction R08587. No gene is listed for this step.
5. Dehypoxanthine futalosine <=> Cyclic dehypoxanthine futalosine. Dehypoxanthine futalosine + S-Adenosyl-L-methionine <=> Cyclic dehypoxanthine futalosine + 5'-Deoxyadenosine + L-Methionine (R08588, EC 1.21.98.1). Catalysed by cyclic dehypoxanthinyl futalosine synthase: mqnC (PSR63_21785).
6. Cyclic dehypoxanthine futalosine <=> 1,4-Dihydroxy-6-naphthoate. Cyclic dehypoxanthine futalosine <=> 1,4-Dihydroxy-6-naphthoate + Glycerone (R08589, EC 4.1.99.29). Catalysed by 5,8-dihydroxy-2-naphthoate synthase: PSR63_15080.

## Reaction sequence 55 (genes listed for only part of it)
1. Sedoheptulose 7-phosphate <=> D-glycero-beta-D-manno-Heptose 7-phosphate (R05645, EC 5.3.1.28). Catalysed by D-sedoheptulose 7-phosphate isomerase: PSR63_05720.
2. D-glycero-beta-D-manno-Heptose 7-phosphate <=> D-glycero-beta-D-manno-Heptose 1,7-bisphosphate. ATP + D-glycero-beta-D-manno-Heptose 7-phosphate <=> ADP + D-glycero-beta-D-manno-Heptose 1,7-bisphosphate (R05646, EC 2.7.1.167). Catalysed by D-beta-D-heptose 7-phosphate kinase / D-beta-D-heptose 1-phosphate adenosyltransferase: rfaE2 (PSR63_06580).
3. D-glycero-beta-D-manno-Heptose 1,7-bisphosphate <=> D-glycero-beta-D-manno-Heptose 1-phosphate. D-glycero-beta-D-manno-Heptose 1,7-bisphosphate + H2O <=> D-glycero-beta-D-manno-Heptose 1-phosphate + Orthophosphate (R05647, EC 3.1.3.82). Catalysed by D-glycero-D-manno-heptose 1,7-bisphosphate phosphatase: gmhB (PSR63_13705).
4. D-glycero-beta-D-manno-Heptose 1-phosphate <=> ADP-D-glycero-beta-D-manno-heptose. ATP + D-glycero-beta-D-manno-Heptose 1-phosphate <=> Diphosphate + ADP-D-glycero-beta-D-manno-heptose (R05644, EC 2.7.7.70). Catalysed by D-beta-D-heptose 7-phosphate kinase / D-beta-D-heptose 1-phosphate adenosyltransferase: rfaE2.
5. ADP-D-glycero-beta-D-manno-heptose <=> ADP-L-glycero-beta-D-manno-heptose. Reaction R05176. No gene is listed for this step.

## Reaction sequence 56 (genes listed for only part of it)
1. L-Valine <=> 3-Methyl-2-oxobutanoic acid. Reaction R01214 (ilvE, PSR63_19490), as in step 5 of reaction sequence 3.
2. 3-Methyl-2-oxobutanoic acid <=> 2-Dehydropantoate. 5,10-Methylenetetrahydrofolate + 3-Methyl-2-oxobutanoic acid + H2O <=> Tetrahydrofolate + 2-Dehydropantoate (R01226, EC 2.1.2.11). Catalysed by 3-methyl-2-oxobutanoate hydroxymethyltransferase: panB (PSR63_13755).
3. 2-Dehydropantoate <=> (R)-Pantoate. Reaction R02472. No gene is listed for this step.
4. New starting compound: L-Aspartate <=> beta-Alanine. L-Aspartate <=> beta-Alanine + CO2 (R00489, EC 4.1.1.11, 4.1.1.15). Catalysed by aspartate 1-decarboxylase: PSR63_12310; glutamate decarboxylase: PSR63_26215.
5. (R)-Pantoate + beta-Alanine <=> Pantothenate. ATP + (R)-Pantoate + beta-Alanine <=> AMP + Diphosphate + Pantothenate (R02473, EC 6.3.2.1). Catalysed by pantoate--beta-alanine ligase: panC (PSR63_13425).

## Reaction sequence 57 (genes listed for only part of it)
1. D-Erythrose 4-phosphate <=> 4-Phospho-D-erythronate. Reaction R01825. No gene is listed for this step.
2. 4-Phospho-D-erythronate <=> 2-Oxo-3-hydroxy-4-phosphobutanoate. Reaction R04210. No gene is listed for this step.
3. 2-Oxo-3-hydroxy-4-phosphobutanoate <=> O-Phospho-4-hydroxy-L-threonine. O-Phospho-4-hydroxy-L-threonine + 2-Oxoglutarate <=> 2-Oxo-3-hydroxy-4-phosphobutanoate + L-Glutamate (R05085, EC 2.6.1.52). Catalysed by phosphoserine aminotransferase: serC.
4. O-Phospho-4-hydroxy-L-threonine <=> 2-Amino-3-oxo-4-phosphonooxybutyrate. O-Phospho-4-hydroxy-L-threonine + NAD+ <=> 2-Amino-3-oxo-4-phosphonooxybutyrate + NADH + H+ (R05681, EC 1.1.1.262). Catalysed by 4-hydroxythreonine-4-phosphate dehydrogenase: pdxA (PSR63_09785).
5. 2-Amino-3-oxo-4-phosphonooxybutyrate <=> 3-Amino-2-oxopropyl phosphate. 2-Amino-3-oxo-4-phosphonooxybutyrate <=> 3-Amino-2-oxopropyl phosphate + CO2 (R07406, EC 1.1.1.262). Catalysed by 4-hydroxythreonine-4-phosphate dehydrogenase: pdxA.
6. 3-Amino-2-oxopropyl phosphate <=> Pyridoxine phosphate. 3-Amino-2-oxopropyl phosphate + 1-Deoxy-D-xylulose 5-phosphate <=> Pyridoxine phosphate + Orthophosphate + 2 H2O (R05838, EC 2.6.99.2). Catalysed by pyridoxine 5-phosphate synthase: PSR63_26480.
7. Pyridoxine phosphate <=> Pyridoxal phosphate. Reaction R00278. No gene is listed for this step.

## Reaction sequence 58 (genes listed for only part of it)
1. D-Glucose 1-phosphate <=> CDP-glucose. CTP + D-Glucose 1-phosphate <=> Diphosphate + CDP-glucose (R00956, EC 2.7.7.33). Catalysed by glucose-1-phosphate cytidylyltransferase: rfbF (PSR63_07510).
2. CDP-glucose <=> CDP-4-dehydro-6-deoxy-D-glucose. CDP-glucose <=> CDP-4-dehydro-6-deoxy-D-glucose + H2O (R02426, EC 4.2.1.45). Catalysed by CDP-glucose 4,6-dehydratase: rfbG (PSR63_07515).
3. CDP-4-dehydro-6-deoxy-D-glucose <=> CDP-4-dehydro-3,6-dideoxy-D-glucose. CDP-4-dehydro-3,6-dideoxy-D-glucose + NAD+ + H2O <=> CDP-4-dehydro-6-deoxy-D-glucose + NADH + H+ (R03391, EC 1.17.1.1). Catalysed by CDP-4-dehydro-6-deoxyglucose reductase, E1: rfbH (PSR63_07520). Alternatively: CDP-4-dehydro-3,6-dideoxy-D-glucose + NADP+ + H2O <=> CDP-4-dehydro-6-deoxy-D-glucose + NADPH + H+ (R03392, EC 1.17.1.1). Catalysed by CDP-4-dehydro-6-deoxyglucose reductase, E1: rfbH.
4. CDP-4-dehydro-3,6-dideoxy-D-glucose <=> CDP-abequose. Reaction R08711. No gene is listed for this step.

## Reaction sequence 59
1. Chorismate <=> Prephenate (R01715, EC 5.4.99.5). Catalysed by chorismate mutase: aroH (PSR63_14285), PSR63_17860; chorismate mutase / prephenate dehydratase: pheA (PSR63_20480).
2. Prephenate <=> Phenylpyruvate. Prephenate <=> Phenylpyruvate + H2O + CO2 (R01373, EC 4.2.1.51). Catalysed by chorismate mutase / prephenate dehydratase: pheA.
3. Phenylpyruvate <=> L-Phenylalanine. L-Phenylalanine + 2-Oxoglutarate <=> Phenylpyruvate + L-Glutamate (R00694, EC 2.6.1.1, 2.6.1.9). Catalysed by aspartate aminotransferase: PSR63_02410, PSR63_25925; aspartate aminotransferase: PSR63_10375; histidinol-phosphate aminotransferase: hisC.

## Reaction sequence 60
1. Dimethylallyl diphosphate + Isopentenyl diphosphate <=> Geranyl diphosphate. Dimethylallyl diphosphate + Isopentenyl diphosphate <=> Diphosphate + Geranyl diphosphate (R01658, EC 2.5.1.1). Catalysed by geranylgeranyl diphosphate synthase, type II: PSR63_01855.
2. Geranyl diphosphate + Isopentenyl diphosphate <=> trans,trans-Farnesyl diphosphate. Geranyl diphosphate + Isopentenyl diphosphate <=> Diphosphate + trans,trans-Farnesyl diphosphate (R02003, EC 2.5.1.10). Catalysed by geranylgeranyl diphosphate synthase, type II: PSR63_01855.

The pathway described above: Metabolic pathways - Bremerella sp. P1
KEGG pathway brem01100
